One subsystem of 2702.334 (emmamglass/bacterialvaginosis_interactions), a genome-scale metabolic model of Gardnerella vaginalis: 63 reactions.
The model file names no subsystems; reactions are grouped by the subsystem or pathway that their identifiers have in BiGG, VMH, KEGG or MetaCyc, so a group may be only a fragment of its pathway.

- Oxaloacetate [extracellular] + Citrate [extracellular] <=> Citrate [cytosol] + Oxaloacetate [cytosol]. Dicarboxylate/tricarboxylate carrier (oaa:cit), no gene assigned.
- Tetradecenoyl-CoA [extracellular] + H2O [extracellular] + ATP [cytosol] <=> Tetradecenoyl-CoA [cytosol] + ADP [cytosol] + Phosphate [cytosol] + H+ [cytosol]. fatty acid peroxisomal transport via ABC system, no gene assigned.
- Farnesylfarnesylgeraniol [extracellular] <=> Farnesylfarnesylgeraniol [cytosol]. all-trans-Octaprenyl diphosphate, no gene assigned.
- 5-Methyltetrahydrofolate [extracellular] <=> 5-Methyltetrahydrofolate [cytosol]. 5-Methyltetrahydrofolate mitochondrial transport via diffusion, no gene assigned.
- hexadecanoyl-acp [extracellular] <=> hexadecanoyl-acp [cytosol]. Acyl-[acyl-carrier-protein] transporter, mitochondrial, no gene assigned.
- Ca2+ [extracellular] <=> Ca2+ [cytosol]. calcium (Ca+2) transport via diffusion (extracellular to periplasm), no gene assigned.
- 1F-beta-D-Fructosylsucrose [extracellular] + H+ [extracellular] <=> 1F-beta-D-Fructosylsucrose [cytosol] + H+ [cytosol]. Trans-Rxnavi-26524.Ce.Brachyexp.1-Kestotriose_1-Kestotriose, no gene assigned.
- Malonyl-CoA [extracellular] <=> Malonyl-CoA [cytosol]. -, no gene assigned.
- Sulfite [extracellular] + 3 methymenaquinol 7 [extracellular] <=> 3 methylmenaquinone 7 [cytosol] + 3 H2O [cytosol] + H2S [cytosol]. Sulfite Reductase (methylmenaquinone), no gene assigned.
- 2 fe3 [extracellular] + methymenaquinol 7 [extracellular] <=> 2 Fe2+ [cytosol] + 2 H+ [cytosol] + methylmenaquinone 7 [cytosol]. Fe (III) Reductase (methylmenaquinone 7: 2H per 2 e-), no gene assigned.
- Tetrathionate [extracellular] + methymenaquinol 7 [extracellular] <=> 2 H2S2O3 [cytosol] + methylmenaquinone 7 [cytosol]. Tetrathionate Reductase, no gene assigned.
- Trithionate [extracellular] + Ubiquinol-8 [extracellular] <=> Sulfite [cytosol] + H2S2O3 [cytosol] + Ubiquinone-8 [cytosol]. Trithionate Reductase, no gene assigned.
- H+ [extracellular] + Sulfite [extracellular] <=> H+ [cytosol] + Sulfite [cytosol]. sulfate transport exchange via proton symport, no gene assigned.
- methymenaquinol 7 [extracellular] + 2 Co3+ [extracellular] <=> 2 H+ [cytosol] + 2 Co2+ [cytosol] + methylmenaquinone 7 [cytosol]. Co(III) Reductase: S. oneidensis, no gene assigned.
- Co2+ [extracellular] + H2O [extracellular] + ATP [cytosol] <=> ADP [cytosol] + Phosphate [cytosol] + H+ [cytosol] + Co2+ [cytosol]. Rxnbwi-115367.Ce, no gene assigned.
- dAMP [extracellular] <=> dAMP [cytosol]. dAMP transport via diffusion (extracellular to periplasm), no gene assigned.
- FADH2 [extracellular] <=> FADH2 [cytosol]. Intracellular_FADH2_transport, no gene assigned.
- Catechol [extracellular] <=> Catechol [cytosol]. catechol transport via diffusion ( periplasm), no gene assigned.
- Sphinganine 1-phosphate [extracellular] <=> Sphinganine 1-phosphate [cytosol]. sphinganine 1-phosphate endoplasmic reticular transport, no gene assigned.
- 3-Methyl-2-oxobutanoate [extracellular] <=> 3-Methyl-2-oxobutanoate [cytosol]. 3-methyl-2-oxobutanoate transport, diffusion, mitochondrial, no gene assigned.
- L-Prolinylglycine [extracellular] <=> L-Prolinylglycine [cytosol]. L-Prolinylglycine transport via diffusion (extracellular to periplasm), no gene assigned.
- O2 [extracellular] <=> O2 [cytosol]. O2 Transport (Diffusion), Nucleus, no gene assigned.
- L-ala-L-his [extracellular] <=> L-ala-L-his [cytosol]. Dipeptide transport (ala-his), no gene assigned.
- fructoselysine [extracellular] <=> fructoselysine [cytosol]. TRANS-RXN0-417.cp, no gene assigned.
- L-met-L-ala [extracellular] <=> L-met-L-ala [cytosol]. Dipeptide transport (met-ala), no gene assigned.
- UDP-N-acetylglucosamine [extracellular] <=> UDP-N-acetylglucosamine [cytosol]. UDP-N-acetyl-D-glucosamine transport via diffusion (extracellular to periplasm), no gene assigned.
- 2 H+ [extracellular] + K+ [extracellular] <=> 2 H+ [cytosol] + K+ [cytosol]. electrogenic potassium:proton antiport, no gene assigned.
- tetracosanoate [extracellular] <=> tetracosanoate [cytosol]. fatty acid peroxisomal transport, no gene assigned.
- Dethiobiotin [extracellular] <=> Dethiobiotin [cytosol]. Transport of dethiobiotin, mitochondrial, no gene assigned.
- 3MOP [extracellular] <=> 3MOP [cytosol]. 3-Methyl-2-oxopentanoate transport, diffusion, mitochondrial, no gene assigned.
- Selenite [extracellular] + H2O [extracellular] + ATP [cytosol] <=> ADP [cytosol] + Phosphate [cytosol] + H+ [cytosol] + Selenite [cytosol]. TRANS-RXN0-479.cp, no gene assigned.
- Farnesyldiphosphate [extracellular] <=> Farnesyldiphosphate [cytosol]. farnesyl diphosphate transport (mitochondrial), no gene assigned.
- Mn2+ [extracellular] <=> Mn2+ [cytosol]. manganese transport in via permease (no H+), no gene assigned.
- L-alanine-D-glutamate-meso-2,6-diaminoheptanedioate-D-alanine [extracellular] <=> L-alanine-D-glutamate-meso-2,6-diaminoheptanedioate-D-alanine [cytosol]. LalaDgluMdapDala (pentapeptide) transport via diffusion (extracellular to periplasm), no gene assigned.
- Supraene [extracellular] <=> Supraene [cytosol]. squalene endoplamic reticular transport, no gene assigned.
- L-ala-L-leu [extracellular] <=> L-ala-L-leu [cytosol]. Dipeptide transport (ala-leu), no gene assigned.
- TPP [extracellular] <=> TPP [cytosol]. Mitochondrial thiamine pyrophosphate carrier 1, no gene assigned.
- L-ala-L-gln [extracellular] <=> L-ala-L-gln [cytosol]. Dipeptide transport (ala-gln), no gene assigned.
- 2 Cl- [extracellular] + H+ [extracellular] <=> H+ [cytosol] + 2 Cl- [cytosol]. Chloride/Proton Antiport, no gene assigned.
- Selenocysteine [extracellular] <=> Selenocysteine [cytosol]. TRANS-RXN0-480.cp, no gene assigned.
- 2 H+ [extracellular] + Mg [extracellular] <=> 2 H+ [cytosol] + Mg [cytosol]. magnesium (Mg+2) transport in/out via proton antiport (periplasm), no gene assigned.
- Ala-Ala [extracellular] <=> Ala-Ala [cytosol]. D-alanyl-D-alanine (DalaDala) transport via diffusion (extracellular to periplasm), no gene assigned.
- Acetyl-ACP [extracellular] <=> Acetyl-ACP [cytosol]. Acyl-[acyl-carrier-protein] transporter, mitochondrial, no gene assigned.
- L-Isoleucine [extracellular] + Na+ [extracellular] <=> L-Isoleucine [cytosol] + Na+ [cytosol]. L-Isoleucine Transport In Via Sodium Symport, no gene assigned.
- L-Lysine [extracellular] + H2O [extracellular] + ATP [cytosol] => ADP [cytosol] + Phosphate [cytosol] + L-Lysine [cytosol] + H+ [cytosol]. Atp Phosphohydrolase (Polar-Amino-Acid-Importing) (EC 3.6.3.21), no gene assigned.
- L-Arginine [extracellular] + L-Glutamine [extracellular] <=> L-Arginine [cytosol] + L-Glutamine [cytosol]. sodium independent glutamine/arginine exchange, no gene assigned.
- 2 L-Phenylalanine [extracellular] + 2 H+ [extracellular] <=> 2 L-Phenylalanine [cytosol] + 2 H+ [cytosol]. Cotransport of L-phenylalanine and H+, no gene assigned.
- L-Threonine [extracellular] + Na+ [extracellular] <=> L-Threonine [cytosol] + Na+ [cytosol]. L-threonine  via sodium symport (periplasm), no gene assigned.
- H2O [extracellular] + ATP [cytosol] + L-Asparagine [extracellular] => ADP [cytosol] + Phosphate [cytosol] + H+ [cytosol] + L-Asparagine [cytosol]. L-asparagine transport via ABC system (periplasm) (EC 3.6.3.21), no gene assigned.
- 2 H+ [extracellular] + 2 L-Histidine [extracellular] <=> 2 H+ [cytosol] + 2 L-Histidine [cytosol]. Cotransport of L-histidine and H+, no gene assigned.
- 2 L-Methionine [extracellular] + 2 H+ [extracellular] <=> 2 L-Methionine [cytosol] + 2 H+ [cytosol]. Cotransport of L-methionine and H+, no gene assigned.
- O2 [extracellular] + 4 H+ [extracellular] + 4 Fe2+ [extracellular] <=> 2 H2O [cytosol] + 4 fe3 [cytosol]. Ferric Iron Updtake (Oxidizing), Plasma Membrane, no gene assigned.
- 2 H+ [extracellular] + 2 L-Leucine [extracellular] <=> 2 H+ [cytosol] + 2 L-Leucine [cytosol]. Cotransport of L-leucine and H+, no gene assigned.
- 2 L-Serine [extracellular] + 2 H+ [extracellular] <=> 2 L-Serine [cytosol] + 2 H+ [cytosol]. Cotransport of L-serine and H+, no gene assigned.
- 2 H+ [extracellular] + 2 L-Cysteine [extracellular] <=> 2 H+ [cytosol] + 2 L-Cysteine [cytosol]. Cotransport of L-cysteine and H+, no gene assigned.
- 2 Glycine [extracellular] + 2 H+ [extracellular] <=> 2 Glycine [cytosol] + 2 H+ [cytosol]. Cotransport of L-glycine and H+, no gene assigned.
- L-Tryptophan [extracellular] + H+ [extracellular] <=> L-Tryptophan [cytosol] + H+ [cytosol]. Trans-Rxnbwi-115637.Ce.Maizeexp.Trp_Trp (EC 2.A.3.1.-), no gene assigned.
- L-Glutamate [extracellular] + L-Aspartate [extracellular] <=> L-Glutamate [cytosol] + L-Aspartate [cytosol]. aspartate-glutamate peroxisomal shuttle, no gene assigned.
- L-Glutamate [extracellular] + L-Proline [extracellular] <=> L-Glutamate [cytosol] + L-Proline [cytosol]. -, no gene assigned.
- L-Tyrosine [extracellular] <=> L-Tyrosine [cytosol]. L-tyrosine transport via diffusion (extracellular to periplasm), no gene assigned.
- D-Glucose [extracellular] + Phosphoenolpyruvate [cytosol] => Pyruvate [cytosol] + D-glucose-6-phosphate [cytosol]. D-Glucose Transport Via Pep:Pyr Pts, no gene assigned.
- 2 L-Alanine [extracellular] + 2 H+ [extracellular] <=> 2 L-Alanine [cytosol] + 2 H+ [cytosol]. Cotransport of L-alanine and H+, no gene assigned.
- L-Valine [extracellular] <=> L-Valine [cytosol]. Trans-Rxnbwi-115362.Ce.Maizeexp.Val_Val, no gene assigned.

Subsystem: Transport